sve_target_model_sco_complete (kaist-sbml/gem): Chlorocyclohexane and chlorobenzene degradation
Organism: an organism or community that the file does not name
9 reactions and 3 genes.

- 1,3,4,6-Tetrachloro-1,4-cyclohexadiene + H2O <-> H+ + 2,4,5-Trichloro-2,5-cyclohexadiene-1-ol + Chloride in the cytoplasm. 1,3,4,6-tetrachloro-1,4-cyclohexadiene chlorohydrolase, encoded by SVEN_RS29295.
- 2,4,5-Trichloro-2,5-cyclohexadiene-1-ol + H2O <-> H+ + Chloride + 2,5-Dichloro-2,5-cyclohexadiene-1,4-diol in the cytoplasm. rxn03671, encoded by SVEN_RS29295.
- beta-2,3,4,5,6-Pentachlorocyclohexanol + H2O <-> Chloride + H+ + beta-2,3,5,6-Tetrachloro-1,4-cyclohexanediol in the cytoplasm. beta-2,3,4,5,6-Pentachlorocyclohexanol halidohydrolase, encoded by SVEN_RS29295.
- Tetrachlorohydroquinone + 2 NADP+ + Chloride + H2O <-> O2 + 2 NADPH + Pentachlorophenol in the cytoplasm. Pentachlorophenol,NADPH:oxygen oxidoreductase (hydroxylating, dechloronating), encoded by SVEN_RS34400.
- beta-1,2,3,4,5,6-Hexachlorocyclohexane + H2O <-> H+ + beta-2,3,4,5,6-Pentachlorocyclohexanol + Chloride in the cytoplasm. beta-hexachlorocyclohexane halidohydrolase, encoded by SVEN_RS29295.
- 3-Chloro-cis,cis-muconate + 2 H+ <-> O2 + 4-Chlorocatechol in the cytoplasm. rxn02969, encoded by SVEN_RS21230.
- 2-Chloro-cis,cis-muconate + 2 H+ <-> O2 + 3-Chlorocatechol in the cytoplasm. catechol:oxygen 1,2-oxidoreductase, encoded by SVEN_RS21230.
- H+ + 2,3,5-Trichloro-cis,cis-muconate <-> 3,4,6-Trichlorocatechol + O2 in the cytoplasm. catechol:oxygen 1,2-oxidoreductase, encoded by SVEN_RS21230.
- Tetrachlorocatechol + O2 <-> Tetrachloro-cis,cis-muconate in the cytoplasm. tetrachlorocatechol:oxygen 1,2-oxidoreductase, encoded by SVEN_RS21230.

Genes: SVEN_RS29295, SVEN_RS34400, SVEN_RS21230